One subsystem of Achromobacter xylosoxidans GCA_001275845.1 (cristalzucsd/Achromobacter_xylosoxidans), a genome-scale metabolic model of Achromobacter xylosoxidans: 27 reactions and 13 genes.
The model file names no subsystems; reactions are grouped by the subsystem or pathway that their identifiers have in BiGG, VMH, KEGG or MetaCyc, so a group may be only a fragment of its pathway.

1. Inosine transport via diffusion (extracellular to periplasm)
   Inosine [extracellular] <-> Inosine [periplasm]
   Genes: G_KOQ28704__46__1
   MetaNetX MNXR100849

2. Coprogen transport via ton system (extracellular)
   H+ [periplasm] + Coprogen [extracellular] -> H+ [cytoplasm] + Coprogen [periplasm]
   Genes: G_KOQ31575__46__1 and G_KOQ20192__46__1
   MetaNetX MNXR96875

3. Ferric-dicitrate transport via ton system (extracellular)
   H+ [periplasm] + Fe(III)dicitrate [extracellular] -> H+ [cytoplasm] + Fe(III)dicitrate [periplasm]
   Genes: G_KOQ31575__46__1
   MetaNetX MNXR99509

4. Fe-enterobactin transport via ton system (extracellular)
   Fe-enterobactin [extracellular] + H+ [periplasm] -> H+ [cytoplasm] + Fe-enterobactin [periplasm]
   Genes: G_KOQ24838__46__1 and G_KOQ31575__46__1 and G_KOQ20192__46__1
   MetaNetX MNXR99549

5. Fatty acid (dodecanoate) transport via facilitated irreversible diffusion (extracellular to periplasm)
   Dodecanoate (n-C12:0) [extracellular] -> Dodecanoate (n-C12:0) [periplasm]
   Genes: G_KOQ30116__46__1
   MetaNetX MNXR97211

6. Tetradecanoate transport via facilitated irreversible diffusion (extracellular to periplasm)
   Tetradecanoate (n-C14:0) [extracellular] -> Tetradecanoate (n-C14:0) [periplasm]
   Genes: G_KOQ30116__46__1
   MetaNetX MNXR99092

7. Hexadecanoate transport via facilitated irreversible diffusion (extracellular to periplasm)
   Hexadecanoate (n-C16:0) [extracellular] -> Hexadecanoate (n-C16:0) [periplasm]
   Genes: G_KOQ30116__46__1
   Rhea 45257, 45256; MetaNetX MNXR99101

8. Octadecanoate transport via facilitated irreversible diffusion (extracellular to periplasm)
   Octadecanoate (n-C18:0) [extracellular] -> Octadecanoate (n-C18:0) [periplasm]
   Genes: G_KOQ30116__46__1
   Rhea 39807, 39808; MetaNetX MNXR99109

9. Octadecenoate (n-C18:1) transport via facilitated irreversible diffusion (extracellular to periplasm)
   Octadecenoate (n-C18:1) [extracellular] -> Octadecenoate (n-C18:1) [periplasm]
   Genes: G_KOQ30116__46__1
   Rhea 33658, 33655; MetaNetX MNXR99110

10. Tetradecenoate transport via facilitated irreversible diffusion (extracellular to periplasm)
   Tetradecenoate (n-C14:1) [extracellular] -> Tetradecenoate (n-C14:1) [periplasm]
   Genes: G_KOQ30116__46__1
   MetaNetX MNXR99096

11. Hexadecenoate transport via facilitated irreversible diffusion (extracellular to periplasm)
   Hexadecenoate (n-C16:1) [extracellular] -> Hexadecenoate (n-C16:1) [periplasm]
   Genes: G_KOQ30116__46__1
   MetaNetX MNXR99102

12. Ferric 2,3-dihydroxybenzoylserine transport via ton system (extracellular)
   H+ [periplasm] + Ferric 2,3-dihydroxybenzoylserine [extracellular] -> H+ [cytoplasm] + Ferric 2,3-dihydroxybenzoylserine [periplasm]
   Genes: (G_KOQ27535__46__1 and G_KOQ20192__46__1) or (G_KOQ20192__46__1 and G_KOQ21478__46__1)
   MetaNetX MNXR99512

13. Chloramphenicol transport via TolC system
   H+ [periplasm] + Chloramphenicol [periplasm] -> H+ [cytoplasm] + Chloramphenicol [extracellular]
   Genes: G_KOQ25204__46__1 and G_KOQ18306__46__1 and G_KOQ25203__46__1
   MetaNetX MNXR96809

14. Fusidic acid transport via TolC system
   Fusidic acid [periplasm] + H+ [periplasm] -> H+ [cytoplasm] + Fusidic acid [extracellular]
   Genes: G_KOQ25204__46__1 and G_KOQ18306__46__1 and G_KOQ25203__46__1
   MetaNetX MNXR99718

15. Minocycline transport via TolC system
   H+ [periplasm] + Minocycline [periplasm] -> H+ [cytoplasm] + Minocycline [extracellular]
   Genes: G_KOQ25204__46__1 and G_KOQ18306__46__1 and G_KOQ25203__46__1
   MetaNetX MNXR101583

16. Doxorubicin transport via TolC system
   H+ [periplasm] + Doxorubicin [periplasm] -> H+ [cytoplasm] + Doxorubicin [extracellular]
   Genes: G_KOQ25204__46__1 and G_KOQ18306__46__1 and G_KOQ25203__46__1
   MetaNetX MNXR97761

17. Tetracycline transport via TolC system
   H+ [periplasm] + Tetracycline [periplasm] -> H+ [cytoplasm] + Tetracycline [extracellular]
   Genes: G_KOQ25204__46__1 and G_KOQ18306__46__1 and G_KOQ25203__46__1
   MetaNetX MNXR104977

18. Cob(1)alamin transport via ton system (extermal)
   H+ [periplasm] + Cob(I)alamin [extracellular] -> H+ [cytoplasm] + Cob(I)alamin [periplasm]
   Genes: G_KOQ31575__46__1 and G_KOQ20192__46__1
   MetaNetX MNXR96472

19. Cobinamide transport via ton system (extermal)
   H+ [periplasm] + Cobinamide [extracellular] -> H+ [cytoplasm] + Cobinamide [periplasm]
   Genes: G_KOQ31575__46__1 and G_KOQ20192__46__1
   MetaNetX MNXR96468

20. 1-O-methyl-Beta-D-glucuronate via diffusion (extracellular)
   1-O-methyl-Beta-D-glucuronate [extracellular] <-> 1-O-methyl-Beta-D-glucuronate [periplasm]

21. Adenosylcobalimin transport via ton system (extermal)
   Adenosylcobalamin [extracellular] + H+ [periplasm] -> H+ [cytoplasm] + Adenosylcobalamin [periplasm]
   Genes: G_KOQ31575__46__1 and G_KOQ20192__46__1
   MetaNetX MNXR95472

22. Glucose transport via diffusion (extracellular to periplasm)
   D-Glucose [extracellular] <-> D-Glucose [periplasm]
   MetaNetX MNXR100188

23. Copper transport out via proton antiport
   H+ [extracellular] + Cu+ [cytoplasm] -> H+ [cytoplasm] + Cu+ [extracellular]
   Genes: G_KOQ31523__46__1 and G_KOQ17590__46__1 and G_KOQ27605__46__1
   MetaNetX MNXR96953

24. Rifampin transport via diffusion (extracellular to periplasm)
   Rifampin [extracellular] <-> Rifampin [periplasm]
   Genes: none (spontaneous)
   Rhea 35234, 35231; MetaNetX MNXR104014

25. Rifampin transport via TolC system
   H+ [periplasm] + Rifampin [periplasm] -> H+ [cytoplasm] + Rifampin [extracellular]
   Genes: G_KOQ25204__46__1 and G_KOQ18306__46__1 and G_KOQ25203__46__1
   MetaNetX MNXR104015

26. Novobiocin transport via TolC system
   Novobiocin [periplasm] + H+ [periplasm] -> Novobiocin [extracellular] + H+ [cytoplasm]
   Genes: G_KOQ25204__46__1 and G_KOQ18306__46__1 and G_KOQ25203__46__1
   MetaNetX MNXR102009

27. Novobiocin transport via diffusion (extracellular to periplasm)
   Novobiocin [extracellular] <-> Novobiocin [periplasm]
   Genes: none (spontaneous)
   Rhea 35178, 35176; MetaNetX MNXR102008

Subsystem: Transport, Outer Membrane